Pathway: C5-Branched dibasic acid metabolism - Burkholderia ambifaria MC40-6
KEGG pathway bac00660
Organism: Burkholderia ambifaria MC40-6 (Prokaryotes > Bacteria > Betaproteobacteria > Burkholderia)
Genes are placed on KEGG's reference pathway by orthology. The organism may not use every step.
Class: Metabolism > Carbohydrate metabolism

[Isoleucine biosynthesis, pyruvate => 2-oxobutanoate (module M00535, partly present)]
1) Pyruvate => (R)-2-Methylmalate. Reaction R07399. No gene is listed for this step.
2) (R)-2-Methylmalate <=> 2-Methylmaleate. (R)-2-Methylmalate <=> 2-Methylmaleate + H2O (R03896, EC 4.2.1.35). Catalysed by 3-isopropylmalate/(R)-2-methylmalate dehydratase large subunit: BamMC406_3844; 3-isopropylmalate/(R)-2-methylmalate dehydratase small subunit: BamMC406_3846.
3) 2-Methylmaleate <=> D-erythro-3-Methylmalate. 2-Methylmaleate + H2O <=> D-erythro-3-Methylmalate (R03898, EC 4.2.1.35). Catalysed by 3-isopropylmalate/(R)-2-methylmalate dehydratase large subunit: BamMC406_3844; 3-isopropylmalate/(R)-2-methylmalate dehydratase small subunit: BamMC406_3846.
4) D-erythro-3-Methylmalate <=> 2-Oxobutanoate. 2-Oxobutanoate + CO2 + NADH + H+ <=> D-erythro-3-Methylmalate + NAD+ (R00994, EC 1.1.1.85). Catalysed by 3-isopropylmalate dehydrogenase: BamMC406_3847.

[Further reactions]
Pyruvate => (S)-2-Acetolactate. (S)-2-Acetolactate + CO2 <=> 2 Pyruvate (R00226, EC 2.2.1.6). Catalysed by acetolactate synthase I/II/III large subunit: BamMC406_0138, BamMC406_2181, BamMC406_3674, BamMC406_4562; acetolactate synthase I/III small subunit: BamMC406_2180.
Itaconate <=> Itaconyl-CoA. ATP + Itaconate + CoA <=> ADP + Orthophosphate + Itaconyl-CoA (R02404, EC 6.2.1.5). Catalysed by succinyl-CoA synthetase alpha subunit: BamMC406_2569; succinyl-CoA synthetase beta subunit: BamMC406_2570.
Itaconyl-CoA <=> Itaconate. Succinyl-CoA + Itaconate <=> Succinate + Itaconyl-CoA (R02407, EC 2.8.3.-). Catalysed by itaconate CoA-transferase: BamMC406_5973.
(S)-2-Methylmalate <=> (3S)-Citramalyl-CoA. Succinyl-CoA + (S)-2-Methylmalate <=> Succinate + (3S)-Citramalyl-CoA (R03154, EC 2.8.3.22). Catalysed by itaconate CoA-transferase: BamMC406_5973.

[Compounds on the reference map, across all species]
Pyruvate; Acetyl-CoA; L-Glutamate; 2-Oxoglutarate; Acetate; Glyoxylate; Propanoyl-CoA; 2-Oxobutanoate; cis-Aconitate; Itaconate; Itaconyl-CoA; 4-Methylene-L-glutamate; (R)-Acetoin; (3S)-Citramalyl-CoA; 4-Methylene-L-glutamine; Mesaconate; 2-Methylmaleate; trans-Aconitate; (R)-2-Methylmalate; (S)-2-Methylmalate; 2-Hydroxyglutarate; Propanoyl phosphate; L-threo-3-Methylaspartate; (S)-2-Acetolactate; L-erythro-3-Methylmalyl-CoA; 2-Methylfumaryl-CoA; L-threo-3-Methylmalate; Methyloxaloacetate; D-threo-3-Methylmalate; D-erythro-3-Methylmalate; Parapyruvate; 4-Hydroxy-4-methylglutamate; 4-Methylene-2-oxoglutarate; 4-Methyl-L-glutamate; 2-Hydroxyparaconate

[Related pathways]
Glycolysis / Gluconeogenesis; Citrate cycle (TCA cycle); Alanine, aspartate and glutamate metabolism; Valine, leucine and isoleucine biosynthesis; Pyruvate metabolism; Propanoate metabolism; Nicotinate and nicotinamide metabolism
